D-Arginine and D-ornithine metabolism in an organism or community that the file does not name
Subsystem of BiGG (Jingyi-Cai/OptME), a genome-scale metabolic model of an organism or community that the file does not name. It holds 5 reactions.
The model file names no subsystems; reactions are grouped by the subsystem or pathway that their identifiers have in BiGG, VMH, KEGG or MetaCyc, so a group may be only a fragment of its pathway.

- Ornithine -> H+ + D-Ornithine in the cytosol. ORNR, no gene assigned.
- D-Ornithine -> (2R,4S)-2,4-diaminopentanoate in the cytosol. O45AM, no gene assigned.
- (2R,4S)-2,4-diaminopentanoate + H2O + NAD+ -> 2-amino-4-oxopentanoate + NADH + Ammonium in the cytosol. DOP2, no gene assigned.
- 2-amino-4-oxopentanoate + CoA -> Acetyl-CoA + D-Alanine in the cytosol. A24T, no gene assigned.
- (2R,4S)-2,4-diaminopentanoate + H2O + NADP+ -> 2-amino-4-oxopentanoate + NADPH + Ammonium in the cytosol. DOP1, no gene assigned.